BtaSBML2964 (kaist-sbml/BtaSBML2964): Thiamine metabolism
Organism: Homo sapiens
7 reactions and 6 genes.

1. Thiamin diphosphate phosphohydrolase
   H2O + thiamin-PP => H+ + Pi + thiamin-P  (mitochondria)
   Genes: NTPCR

2. ATP:thiamine diphosphotransferase, EC 2.7.6.2
   ATP + thiamin => AMP + H+ + thiamin-PP  (cytosol)
   Genes: TPK1

3. ATP:thiamine-diphosphate phosphotransferase, EC 2.7.6.2
   ATP + thiamin-PP => ADP + thiamin-PPP  (cytosol)
   Genes: TPK1

4. Thiamin-triphosphate phosphohydrolase, EC 3.6.1.28
   H2O + thiamin-PPP => H+ + Pi + thiamin-PP  (cytosol)
   Genes: THTPA

5. Thiamin diphosphate phosphohydrolase, EC 3.6.1.15
   H2O + thiamin-PP => H+ + Pi + thiamin-P  (cytosol)
   Genes: NTPCR

6. thiamin monophosphate phosphohydrolase
   H2O + thiamin-P => Pi + thiamin  (cytosol)

7. pyruvate:thiamin diphosphate acetaldehydetransferase (decarboxylating), EC 1.2.4.1
   H+ + pyruvate + thiamin-PP => 2-(alpha-hydroxyethyl)thiamine-diphosphate + CO2  (cytosol)
   Genes: PDHB and (PDHA1 or PDHA2)